Fructose and mannose metabolism in an organism that the file does not name
Subsystem of ecMouseGEM (ecModels, model), a genome-scale metabolic model of an organism that the file does not name. It holds 79 reactions and 34 genes.

1. MA-R00454, EC 2.7.1.28
   ATP + glyceraldehyde → ADP + GAP + H+  (cytosol)

2. (arm) (arm_MA-R04356)
   DHAP + glyceraldehyde → pmet_MA-R04356  (cytosol)
   Genes: Aldoa or Aldob or Aldoc

3. (No1) (MA-R04356No1)
   4.6529e-06 prot_P05064 + pmet_MA-R04356 → fructose-1-phosphate  (cytosol)
   Genes: Aldoa

4. (No2) (MA-R04356No2)
   4.6529e-06 prot_Q91Y97 + pmet_MA-R04356 → fructose-1-phosphate  (cytosol)
   Genes: Aldob

5. (No3) (MA-R04356No3)
   4.6529e-06 prot_P05063 + pmet_MA-R04356 → fructose-1-phosphate  (cytosol)
   Genes: Aldoc

6. (arm) (arm_MA-R04490)
   ATP + mannose → pmet_MA-R04490  (cytosol)
   Genes: Hk1 or Hk2 or Hk3 or Hkdc1

7. (No1) (MA-R04490No1)
   5.2214e-06 prot_P17710 + pmet_MA-R04490 → ADP + H+ + mannose-6-phosphate  (cytosol)
   Genes: Hk1

8. (arm) (arm_MA-R04385)
   mannose-6-phosphate → pmet_MA-R04385  (cytosol)
   Genes: Pmm1 or Pmm2 or Polr3h

9. (No1) (MA-R04385No1)
   pmet_MA-R04385 + 6.3131e-05 prot_O35621 → mannose-1-phosphate  (cytosol)
   Genes: Pmm1

10. (arm) (arm_MA-R04320)
   ATP + mannose-1-phosphate → pmet_MA-R04320  (cytosol)
   Genes: Fam20b or Fggy or Fn3k or Fn3krp or Nol9

11. (No1) (MA-R04320No1)
   5.2214e-06 prot_Q8VCS3 + pmet_MA-R04320 → ADP + D-mannose-1,6-bisphosphate + H+  (cytosol)
   Genes: Fam20b

12. (No2) (MA-R04320No2)
   5.2214e-06 prot_A2AJL3 + pmet_MA-R04320 → ADP + D-mannose-1,6-bisphosphate + H+  (cytosol)
   Genes: Fggy

13. (No3) (MA-R04320No3)
   5.2214e-06 prot_Q9ER35 + pmet_MA-R04320 → ADP + D-mannose-1,6-bisphosphate + H+  (cytosol)
   Genes: Fn3k

14. (No4) (MA-R04320No4)
   5.2214e-06 prot_Q8K274 + pmet_MA-R04320 → ADP + D-mannose-1,6-bisphosphate + H+  (cytosol)
   Genes: Fn3krp

15. (No5) (MA-R04320No5)
   5.2214e-06 prot_Q3TZX8 + pmet_MA-R04320 → ADP + D-mannose-1,6-bisphosphate + H+  (cytosol)
   Genes: Nol9

16. (arm) (arm_MA-R04386)
   GDP + H+ + mannose-1-phosphate → pmet_MA-R04386  (cytosol)
   Genes: Amigo3 or Gmppa or Gmppb or Rnf123

17. (No1) (MA-R04386No1)
   pmet_MA-R04386 + 4.085e-06 prot_Q8C2S7 → GDP-mannose + Pi  (cytosol)
   Genes: Amigo3

18. (No1) (MA-R04399No1)
   GDP-mannose + 0.00034722 prot_Q8K0C9 → GDP-4-dehydro-6-deoxy-D-mannose + H2O  (cytosol)
   Genes: Gmds

19. (No2) (MA-R04386No2)
   pmet_MA-R04386 + 4.085e-06 prot_Q922H4 → GDP-mannose + Pi  (cytosol)
   Genes: Gmppa

20. (No3) (MA-R04386No3)
   pmet_MA-R04386 + 1.7921e-05 prot_Q8BTZ7 → GDP-mannose + Pi  (cytosol)
   Genes: Gmppb

21. (No4) (MA-R04386No4)
   pmet_MA-R04386 + 4.085e-06 prot_Q5XPI3 → GDP-mannose + Pi  (cytosol)
   Genes: Rnf123

22. (arm) (arm_MA-R04387)
   GTP + H+ + mannose-1-phosphate → pmet_MA-R04387  (cytosol)
   Genes: Amigo3 or Gmppa or Gmppb

23. (No1) (MA-R04387No1)
   0.00011111 prot_Q8C2S7 + pmet_MA-R04387 → GDP-mannose + PPi  (cytosol)
   Genes: Amigo3

24. (No2) (MA-R04387No2)
   0.00011111 prot_Q922H4 + pmet_MA-R04387 → GDP-mannose + PPi  (cytosol)
   Genes: Gmppa

25. (No3) (MA-R04387No3)
   0.00011111 prot_Q8BTZ7 + pmet_MA-R04387 → GDP-mannose + PPi  (cytosol)
   Genes: Gmppb

26. (No2) (MA-R04385No2)
   pmet_MA-R04385 + 6.3131e-05 prot_Q9Z2M7 → mannose-1-phosphate  (cytosol)
   Genes: Pmm2

27. (No3) (MA-R04385No3)
   pmet_MA-R04385 + 6.3131e-05 prot_Q9D2C6 → mannose-1-phosphate  (cytosol)
   Genes: Polr3h

28. (reversible) (No1) (MA-R04383_REVNo1)
   mannose-6-phosphate + 9.2593e-05 prot_Q924M7 → fructose-6-phosphate  (cytosol)
   Genes: Mpi

29. (arm) (arm_MA-R04297)
   ATP + fructose-6-phosphate → pmet_MA-R04297  (cytosol)
   Genes: Pfkfb1 or Pfkfb2 or Pfkfb3 or Pfkfb4

30. (No1) (MA-R04297No1)
   pmet_MA-R04297 + 0.0019841 prot_P70266 → ADP + fructose-2,6-bisphosphate + H+  (cytosol)
   Genes: Pfkfb1

31. (arm) (arm_MA-R04706)
   fructose-2,6-bisphosphate + H2O → pmet_MA-R04706  (cytosol)
   Genes: Dlx4 or Pfkfb1 or Pfkfb2 or Pfkfb3 or Pfkfb4 or Tigar

32. (No1) (MA-R04706No1)
   pmet_MA-R04706 + 0.00062143 prot_P70436 → fructose-6-phosphate + Pi  (cytosol)
   Genes: Dlx4

33. (No1) (MA-R04383No1)
   fructose-6-phosphate + 9.2593e-05 prot_Q924M7 → mannose-6-phosphate  (cytosol)
   Genes: Mpi

34. (No2) (MA-R04706No2)
   0.00062143 prot_P70266 + pmet_MA-R04706 → fructose-6-phosphate + Pi  (cytosol)
   Genes: Pfkfb1

35. (No3) (MA-R04706No3)
   0.00062143 prot_P70265 + pmet_MA-R04706 → fructose-6-phosphate + Pi  (cytosol)
   Genes: Pfkfb2

36. (No4) (MA-R04706No4)
   0.00062143 prot_Q6DTY7 + pmet_MA-R04706 → fructose-6-phosphate + Pi  (cytosol)
   Genes: Pfkfb4

37. (No5) (MA-R04706No5)
   pmet_MA-R04706 + 0.0027778 prot_Q8BZA9 → fructose-6-phosphate + Pi  (cytosol)
   Genes: Tigar

38. (No2) (MA-R04297No2)
   pmet_MA-R04297 + 0.0019841 prot_P70265 → ADP + fructose-2,6-bisphosphate + H+  (cytosol)
   Genes: Pfkfb2

39. (No3) (MA-R04297No3)
   pmet_MA-R04297 + 0.0019841 prot_Q6DTY7 → ADP + fructose-2,6-bisphosphate + H+  (cytosol)
   Genes: Pfkfb4

40. (No2) (MA-R04490No2)
   5.2214e-06 prot_O08528 + pmet_MA-R04490 → ADP + H+ + mannose-6-phosphate  (cytosol)
   Genes: Hk2

41. (No3) (MA-R04490No3)
   5.2214e-06 prot_Q3TRM8 + pmet_MA-R04490 → ADP + H+ + mannose-6-phosphate  (cytosol)
   Genes: Hk3

42. (No4) (MA-R04490No4)
   5.2214e-06 prot_Q91W97 + pmet_MA-R04490 → ADP + H+ + mannose-6-phosphate  (cytosol)
   Genes: Hkdc1

43. MA-R04403, EC 5.3.1.25
   6-deoxy-L-galactose → L-fuculose  (cytosol)

44. Aldehyde Reductase (MA-R02779), EC 1.1.1.21
   D-glucitol + NAD+ → glucose + H+ + NADH  (cytosol)

45. Aldehyde Reductase (reversible) (MA-R02779_REV), EC 1.1.1.21
   glucose + H+ + NADH → D-glucitol + NAD+  (cytosol)

46. (No1) (MA-R04315No1)
   D-glucitol + NAD+ + 4.9692e-07 prot_Q64442 → fructose + H+ + NADH  (cytosol)
   Genes: Sord

47. (No1) (MA-R04310No1)
   ATP + fructose + 2.5025e-05 prot_P97328 → ADP + fructose-1-phosphate + H+  (cytosol)
   Genes: Khk

48. (arm) (arm_MA-R04318)
   ATP + fructose → pmet_MA-R04318  (cytosol)
   Genes: Fam20b or Fggy or Fn3k or Fn3krp or Nol9

49. (No1) (MA-R04318No1)
   5.2214e-06 prot_Q8VCS3 + pmet_MA-R04318 → ADP + fructose-3-phosphate + H+  (cytosol)
   Genes: Fam20b

50. (No2) (MA-R04318No2)
   5.2214e-06 prot_A2AJL3 + pmet_MA-R04318 → ADP + fructose-3-phosphate + H+  (cytosol)
   Genes: Fggy

51. (No3) (MA-R04318No3)
   5.2214e-06 prot_Q9ER35 + pmet_MA-R04318 → ADP + fructose-3-phosphate + H+  (cytosol)
   Genes: Fn3k

52. (No4) (MA-R04318No4)
   5.2214e-06 prot_Q8K274 + pmet_MA-R04318 → ADP + fructose-3-phosphate + H+  (cytosol)
   Genes: Fn3krp

53. (No5) (MA-R04318No5)
   5.2214e-06 prot_Q3TZX8 + pmet_MA-R04318 → ADP + fructose-3-phosphate + H+  (cytosol)
   Genes: Nol9

54. (arm) (arm_MA-R04319)
   ATP + fructose → pmet_MA-R04319  (cytosol)
   Genes: Hk1 or Hk2 or Hk3 or Hkdc1

55. (No1) (MA-R04319No1)
   5.2214e-06 prot_P17710 + pmet_MA-R04319 → ADP + fructose-6-phosphate + H+  (cytosol)
   Genes: Hk1

56. (No2) (MA-R04319No2)
   5.2214e-06 prot_O08528 + pmet_MA-R04319 → ADP + fructose-6-phosphate + H+  (cytosol)
   Genes: Hk2

57. (No3) (MA-R04319No3)
   5.2214e-06 prot_Q3TRM8 + pmet_MA-R04319 → ADP + fructose-6-phosphate + H+  (cytosol)
   Genes: Hk3

58. (No4) (MA-R04319No4)
   5.2214e-06 prot_Q91W97 + pmet_MA-R04319 → ADP + fructose-6-phosphate + H+  (cytosol)
   Genes: Hkdc1

59. (reversible) (No1) (MA-R04315_REVNo1)
   fructose + H+ + NADH + 4.9692e-07 prot_Q64442 → D-glucitol + NAD+  (cytosol)
   Genes: Sord

60. (arm) (arm_MA-R04316)
   D-glucitol + NADP+ → pmet_MA-R04316  (cytosol)
   Genes: Akr1b3 or Akr1b8

61. (No1) (MA-R04316No1)
   1.9425e-06 prot_P45376 + pmet_MA-R04316 → glucose + H+ + NADPH  (cytosol)
   Genes: Akr1b3

62. (reversible) (arm) (arm_MA-R04316_REV)
   glucose + H+ + NADPH → pmet_MA-R04316_REV  (cytosol)
   Genes: Akr1b3 or Akr1b8

63. (reversible) (No1) (MA-R04316_REVNo1)
   1.9425e-06 prot_P45376 + pmet_MA-R04316_REV → D-glucitol + NADP+  (cytosol)
   Genes: Akr1b3

64. (arm) (arm_MA-R04317)
   ATP + D-glucitol → pmet_MA-R04317  (cytosol)
   Genes: Fam20b or Fggy or Fn3k or Fn3krp or Nol9

65. (No1) (MA-R04317No1)
   pmet_MA-R04317 + 5.2214e-06 prot_Q8VCS3 → ADP + H+ + sorbitol-3-phosphate  (cytosol)
   Genes: Fam20b

66. (No2) (MA-R04317No2)
   pmet_MA-R04317 + 5.2214e-06 prot_A2AJL3 → ADP + H+ + sorbitol-3-phosphate  (cytosol)
   Genes: Fggy

67. (No3) (MA-R04317No3)
   pmet_MA-R04317 + 5.2214e-06 prot_Q9ER35 → ADP + H+ + sorbitol-3-phosphate  (cytosol)
   Genes: Fn3k

68. (No4) (MA-R04317No4)
   pmet_MA-R04317 + 5.2214e-06 prot_Q8K274 → ADP + H+ + sorbitol-3-phosphate  (cytosol)
   Genes: Fn3krp

69. (No5) (MA-R04317No5)
   pmet_MA-R04317 + 5.2214e-06 prot_Q3TZX8 → ADP + H+ + sorbitol-3-phosphate  (cytosol)
   Genes: Nol9

70. (reversible) (No2) (MA-R04316_REVNo2)
   1.9425e-06 prot_P45377 + pmet_MA-R04316_REV → D-glucitol + NADP+  (cytosol)
   Genes: Akr1b8

71. (No2) (MA-R04316No2)
   1.9425e-06 prot_P45377 + pmet_MA-R04316 → glucose + H+ + NADPH  (cytosol)
   Genes: Akr1b8

72. (arm) (arm_MA-R04401)
   GDP-L-fucose + PPi → pmet_MA-R04401  (cytosol)
   Genes: Fpgt or Tnni3k

73. (No1) (MA-R04401No1)
   pmet_MA-R04401 + 7.716e-05 prot_G5E8F4 → GTP + H+ + L-fucose-1-phosphate  (cytosol)
   Genes: Fpgt

74. (reversible) (arm) (arm_MA-R04401_REV)
   GTP + H+ + L-fucose-1-phosphate → pmet_MA-R04401_REV  (cytosol)
   Genes: Fpgt or Tnni3k

75. (reversible) (No1) (MA-R04401_REVNo1)
   0.00011111 prot_G5E8F4 + pmet_MA-R04401_REV → GDP-L-fucose + PPi  (cytosol)
   Genes: Fpgt

76. (reversible) (No2) (MA-R04401_REVNo2)
   8.7904e-06 prot_Q5GIG6 + pmet_MA-R04401_REV → GDP-L-fucose + PPi  (cytosol)
   Genes: Tnni3k

77. (reversible) (No1) (MA-R04402_REVNo1)
   ADP + H+ + L-fucose-1-phosphate + 3.5476e-09 prot_Q7TMC8 → 6-deoxy-L-galactose + ATP  (cytosol)
   Genes: Fcsk

78. (No1) (MA-R04402No1)
   6-deoxy-L-galactose + ATP + 5.2214e-06 prot_Q7TMC8 → ADP + H+ + L-fucose-1-phosphate  (cytosol)
   Genes: Fcsk

79. (No2) (MA-R04401No2)
   pmet_MA-R04401 + 8.7904e-06 prot_Q5GIG6 → GTP + H+ + L-fucose-1-phosphate  (cytosol)
   Genes: Tnni3k